S-Adenosyl-L-Methionine Biosynthesis (SMP0448845)

Organism: Escherichia coli str. K-12 substr. DH10B
Category: Metabolite Pathway / Metabolic
Propagated by homology from SMP0000857

Summary
S-adenosyl-L-methionine biosynthesis(SAM) is synthesized in the cytosol of the cell from L-methionine and ATP. This reaction is catalyzed by methionine adenosyltransferase. L methione is taken up from the environment through a complex reaction coupled transport and then proceeds too synthesize the s adenosylmethionine through a adenosylmethionine synthase. S-adenosylmethionine then interacts with a hydrogen ion through an adenosylmethionine decarboxylase resulting in a carbon dioxide and a S-adenosyl 3-methioninamine. This compound interacts with a putrescine through a spermidine synthase resulting in a spermidine, a hydrogen ion and a S-methyl-5'-thioadenosine. The latter compound is degraded by interacting with a water molecule through a 5' methylthioadenosine nucleosidase resulting in an adenine and a S-methylthioribose which is then release into the environment

References
PMID 3316212, PMID 8202364, PMID 9278503, PMID 2666401, PMID 3526348, PMID 9524204, PMID 8941345, PMID 2157212, PMID 8077207, PMID 9097039, PMID 6094561, PMID 8231813, PMID 16738553, PMID 7904973, PMID 12169620, PMID 1459951